UTI89 (PaulineGHG/aucomana): cardiolipin biosynthesis I
Organism: an organism or community that the file does not name
3 reactions and 7 genes.

1. hypothetical protein YnjF
   a CDP-diacylglycerol + sn-glycerol 3-phosphate => CMP + 1-(3-sn-phosphatidyl)-sn-glycerol 3-phosphate + H+  (cytosol)
   Genes: (UTI89_C1630) or (UTI89_C2113) or (UTI89_C1954)

2. hypothetical protein
   1-(3-sn-phosphatidyl)-sn-glycerol 3-phosphate + H2O => an L-1-phosphatidyl-sn-glycerol + phosphate  (cytosol)
   Genes: (UTI89_C1549) or (UTI89_C0441) or (UTI89_C2451)

3. CARDIOLIPSYN-RXN
   2 an L-1-phosphatidyl-sn-glycerol => a cardiolipin + glycerol  (cytosol)
   Genes: UTI89_C1447